A KEGG organism pathway
Organism: Selenomonas sp. oral taxon 478 (Prokaryotes > Bacteria > other Bacillota > Selenomonas)
Derived from the reference map by orthology, which does not show that the pathway is active here.

[Reaction sequence 1 (genes listed for only part of it)]
1) beta-D-Glucose 6-phosphate => D-Glucono-1,5-lactone 6-phosphate. Reaction R02736 or R10907. No gene is listed for this step.
2) D-Glucono-1,5-lactone 6-phosphate => 6-Phospho-D-gluconate. Reaction R02035. No gene is listed for this step.
3) 6-Phospho-D-gluconate => D-Ribulose 5-phosphate. 6-Phospho-D-gluconate + NADP+ <=> D-Ribulose 5-phosphate + CO2 + NADPH + H+ (R01528, EC 1.1.1.44). Catalysed by 6-phosphogluconate dehydrogenase: ADJ74_07185. Alternatively: 6-Phospho-D-gluconate + NAD+ <=> D-Ribulose 5-phosphate + CO2 + NADH + H+ (R10221, EC 1.1.1.343). Catalysed by 6-phosphogluconate dehydrogenase: ADJ74_07185.
4) D-Ribulose 5-phosphate <=> D-Xylulose 5-phosphate (R01529, EC 5.1.3.1). Catalysed by ribulose-phosphate 3-epimerase: ADJ74_08140.
5) From the product of step 3: D-Ribulose 5-phosphate <=> D-Ribose 5-phosphate. D-Ribose 5-phosphate <=> D-Ribulose 5-phosphate (R01056, EC 5.3.1.6). Catalysed by ribose 5-phosphate isomerase B: ADJ74_07410.
6) D-Ribose 5-phosphate + D-Xylulose 5-phosphate <=> Sedoheptulose 7-phosphate + D-Glyceraldehyde 3-phosphate. Sedoheptulose 7-phosphate + D-Glyceraldehyde 3-phosphate <=> D-Ribose 5-phosphate + D-Xylulose 5-phosphate (R01641, EC 2.2.1.1). Catalysed by transketolase: ADJ74_01365, ADJ74_10060, ADJ74_10065.
7) Sedoheptulose 7-phosphate + D-Glyceraldehyde 3-phosphate <=> D-Erythrose 4-phosphate + D-Fructose 6-phosphate. Reaction R08575. No gene is listed for this step.
8) D-Erythrose 4-phosphate + D-Xylulose 5-phosphate <=> D-Fructose 6-phosphate + D-Glyceraldehyde 3-phosphate. D-Fructose 6-phosphate + D-Glyceraldehyde 3-phosphate <=> D-Erythrose 4-phosphate + D-Xylulose 5-phosphate (R01067, EC 2.2.1.1). Catalysed by transketolase: ADJ74_01365, ADJ74_10060, ADJ74_10065.
9) D-Fructose 6-phosphate <=> alpha-D-Glucose 6-phosphate. alpha-D-Glucose 6-phosphate <=> D-Fructose 6-phosphate (R13199, EC 5.3.1.9). Catalysed by glucose-6-phosphate isomerase: ADJ74_01135.
10) alpha-D-Glucose 6-phosphate <=> beta-D-Glucose 6-phosphate (R02739, EC 5.3.1.9). Catalysed by glucose-6-phosphate isomerase: ADJ74_01135.

[Reaction sequence 2 (genes listed for only part of it)]
1) D-Ribulose 5-phosphate + Formaldehyde <=> D-arabino-Hex-3-ulose 6-phosphate. Reaction R05338. No gene is listed for this step.
2) D-arabino-Hex-3-ulose 6-phosphate <=> D-Fructose 6-phosphate (R05339, EC 5.3.1.27). Catalysed by 6-phospho-3-hexuloisomerase: ADJ74_03835.
3) D-Fructose 6-phosphate => D-Fructose 1,6-bisphosphate. ATP + D-Fructose 6-phosphate <=> ADP + D-Fructose 1,6-bisphosphate (R00756, EC 2.7.1.11). Catalysed by 6-phosphofructokinase 1: ADJ74_04525, ADJ74_05630; ATP-dependent phosphofructokinase / diphosphate-dependent phosphofructokinase: ADJ74_07305.
4) D-Fructose 1,6-bisphosphate <=> D-Glyceraldehyde 3-phosphate. D-Fructose 1,6-bisphosphate <=> Glycerone phosphate + D-Glyceraldehyde 3-phosphate (R01068, EC 4.1.2.13). Catalysed by fructose-bisphosphate aldolase, class I: ADJ74_03435; fructose-bisphosphate aldolase, class II: ADJ74_10050.

[Further reactions]
  D-Ribose 5-phosphate <=> 5-Phospho-alpha-D-ribose 1-diphosphate. ATP + D-Ribose 5-phosphate <=> AMP + 5-Phospho-alpha-D-ribose 1-diphosphate (R01049, EC 2.7.6.1). Catalysed by ribose-phosphate pyrophosphokinase: ADJ74_10350.
  D-Fructose 6-phosphate <=> D-Fructose 1,6-bisphosphate. Diphosphate + D-Fructose 6-phosphate <=> Orthophosphate + D-Fructose 1,6-bisphosphate (R00764, EC 2.7.1.90). Catalysed by ATP-dependent phosphofructokinase / diphosphate-dependent phosphofructokinase: ADJ74_07305.
  D-Fructose 1,6-bisphosphate => D-Fructose 6-phosphate. D-Fructose 1,6-bisphosphate + H2O <=> D-Fructose 6-phosphate + Orthophosphate (R00762, EC 3.1.3.11). Catalysed by fructose-1,6-bisphosphatase III: ADJ74_07160.
  alpha-D-Glucose 6-phosphate <=> beta-D-Fructose 6-phosphate (R02740, EC 5.3.1.9). Catalysed by glucose-6-phosphate isomerase: ADJ74_01135.
  D-Glycerate => 2-Phospho-D-glycerate. D-Glycerate + ATP <=> 2-Phospho-D-glycerate + ADP (R08572, EC 2.7.1.165). Catalysed by glycerate 2-kinase: ADJ74_03675.
  alpha-D-Ribose 1-phosphate <=> D-Ribose 5-phosphate (R01057, EC 5.4.2.7). Catalysed by phosphopentomutase: ADJ74_01210.
  2-Deoxy-D-ribose 1-phosphate <=> 2-Deoxy-D-ribose 5-phosphate (R02749, EC 5.4.2.7). Catalysed by phosphopentomutase: ADJ74_01210.
  2-Deoxy-D-ribose 5-phosphate <=> D-Glyceraldehyde 3-phosphate. 2-Deoxy-D-ribose 5-phosphate <=> D-Glyceraldehyde 3-phosphate + Acetaldehyde (R01066, EC 4.1.2.4). Catalysed by deoxyribose-phosphate aldolase: ADJ74_03850.
  Deoxyribose <=> 2-Deoxy-D-ribose 5-phosphate. 2-Deoxy-D-ribose 5-phosphate + ADP <=> Deoxyribose + ATP (R02750, EC 2.7.1.229). Catalysed by deoxyribokinase: ADJ74_03845.

This pathway is Pentose phosphate pathway - Selenomonas sp. oral taxon 478.
KEGG pathway sele00030
Class: Metabolism > Carbohydrate metabolism

[Modules complete in this genome]
  PRPP biosynthesis, ribose-5P => PRPP (M00005)
